Glycine and Serine Metabolism in Dialister succinatiphilus YIT 11850
Subsystem of EMBL GEMs Dialister succinatiphilus YIT 11850, a genome-scale metabolic model of Dialister succinatiphilus YIT 11850. It holds 10 reactions and 10 genes.
The model file names no subsystems; reactions are grouped by the subsystem or pathway that their identifiers have in BiGG, VMH, KEGG or MetaCyc, so a group may be only a fragment of its pathway.

1. D-serine dehydrogenase (DSERDHr)
   NADP+ + D-Serine <-> 2-Aminomalonate semialdehyde + H+ + NADPH  (cytosol)
   Genes: WP_008860070.1

2. L-serine dehydrogenase (LSERDHr), EC 1.1.1.276
   NADP+ + L-Serine <-> 2-Aminomalonate semialdehyde + H+ + NADPH  (cytosol)
   Genes: WP_008860070.1

3. Glycerate kinase (GLYCK2), EC 2.7.1.31
   ATP + (R)-Glycerate -> D-Glycerate 2-phosphate + ADP + H+  (cytosol)
   Genes: WP_008859743.1

4. Phosphoglycerate dehydrogenase (PGCD), EC 1.1.1.95
   3-Phospho-D-glycerate + NAD+ -> 3-Phosphohydroxypyruvate + H+ + NADH  (cytosol)
   Genes: WP_008858574.1 or WP_008859401.1

5. Phosphoserine transaminase (PSERT), EC 2.6.1.52
   3-Phosphohydroxypyruvate + L-Glutamate -> 2-Oxoglutarate + O-Phospho-L-serine  (cytosol)
   Genes: WP_008858575.1

6. Phosphoserine phosphatase (L-serine) (PSP_L), EC 3.1.3.3
   H2O + O-Phospho-L-serine -> Phosphate + L-Serine  (cytosol)
   Genes: NW747_RS09805

7. Glycine hydroxymethyltransferase, reversible (GHMT2r), EC 2.1.2.1
   L-Serine + 5,6,7,8-Tetrahydrofolate <-> Glycine + H2O + 5,10-Methylenetetrahydrofolate  (cytosol)
   Genes: NW747_RS08700

8. Glycine C-acetyltransferase (GLYAT), EC 2.3.1.37
   Acetyl-CoA + Glycine <-> L-2-Amino-3-oxobutanoate + CoA  (cytosol)
   Genes: WP_008859502.1

9. L-serine deaminase (SERD_L), EC 4.3.1.19
   L-Serine -> Ammonium + Pyruvate  (cytosol)
   Genes: WP_008858783.1 and sdaAA

10. L-threonine dehydrogenase (THRD), EC 1.1.1.103
   NAD+ + L-Threonine -> L-2-Amino-3-oxobutanoate + H+ + NADH  (cytosol)

Genes: WP_008860070.1, NW747_RS08700, WP_008859502.1, WP_008859743.1, WP_008858574.1, WP_008859401.1, WP_008858575.1, NW747_RS09805, WP_008858783.1, sdaAA